Cardiolipin Biosynthesis CL(12:0/15:1(11Z)/20:1(13Z)/25:1(11Z)) (SMP0006236, PW007034)

Organism: Saccharomyces cerevisiae
Category: Metabolic

Steps:
1. Hydrogen Ion + Glycerone phosphate + NADPH => NADP + Glycerol 3-phosphate
2. (2E)-Hexadecenoyl-CoA + Glycerol 3-phosphate => Coenzyme A + 1-palmitoylglycerol 3-phosphate; enzyme: Glycerol-3-phosphate O-acyltransferase (GPT2, SCT1)
3. Palmityl-CoA + 1-palmitoylglycerol 3-phosphate => Coenzyme A + PA(12:0/15:1(11Z)); enzyme: oleoyl-CoA: lysophosphatidate acyltransferase (LOA1, ALE1, TGL4, SLC1, TGL5)
4. Transport: PA(12:0/15:1(11Z)) [Mitochondrial Outer Membrane] => PA(12:0/15:1(11Z)) [Inner Membrane]; transporter: Ups1/Mdm35p heterodimer (UPS1, MDM35)
5. Transport: PA(12:0/15:1(11Z)) [Endoplasmic Reticulum] => PA(12:0/15:1(11Z)) [Mitochondrial Outer Membrane]; transporter: ERMES COMPLEX (MMM1, MDM12, MDM10, MDM34)
6. Cytidine triphosphate + Hydrogen Ion + PA(12:0/15:1(11Z)) => CDP-DG(12:0/15:1(11Z)) + Pyrophosphate; enzyme: Phosphatidate cytidylyltransferase (CDS1, TAM41); EC 2.7.7.41
7. CDP-DG(12:0/15:1(11Z)) + Glycerol 3-phosphate => Cytidine monophosphate + PGP(16:0/16:0) + Hydrogen Ion; enzyme: CDP-diacylglycerol--glycerol-3-phosphate 3-phosphatidyltransferase (PGS1); EC 2.7.8.5
8. Water + PGP(16:0/16:0) => PG(16:0/16:0) + Phosphate; enzyme: Phosphatidylglycerophosphatase GEP4, mitochondrial (GEP4); EC 3.1.3.27
9. PG(16:0/16:0) + CDP-DG(20:1(13Z)/25:1(11Z)) => Cytidine monophosphate + Hydrogen Ion + CL(12:0/15:1(11Z)/20:1(13Z)/25:1(11Z)); enzyme: Cardiolipin synthase (CMP-forming) (CRD1); EC 2.7.8.41
10. CL(12:0/15:1(11Z)/20:1(13Z)/25:1(11Z)) => CL(12:0/15:1(11Z)/20:1(13Z)/25:1(11Z)) (the change is not specified)
11. CL(12:0/15:1(11Z)/20:1(13Z)/25:1(11Z)) => 1-MLCL(0:0/16:0/16:0/16:0); enzyme: lipase Cldp1 (CENPK1137D_3078)
12. 1-MLCL(0:0/16:0/16:0/16:0) => 2-MLCL(16:0/16:0/16:0/0:0)
13. 2-MLCL(16:0/16:0/16:0/0:0) => 2-MLCL(16:0/16:0/16:0/0:0) (the change is not specified)
14. 2-MLCL(16:0/16:0/16:0/0:0) => CL(12:0/15:1(11Z)/20:1(13Z)/25:1(11Z)); enzyme: transacylase Taz1p (CENPK1137D_1833)

Proteins:
Glycerol-3-phosphate O-acyltransferase 2 (GPT2, P36148); Glycerol-3-phosphate O-acyltransferase 1 (SCT1, P32784); acyl-CoA:lyso-phospholipid acyltransferase (ALE1, Q08548); Probable 1-acyl-sn-glycerol-3-phosphate acyltransferase (SLC1, P33333); Lipase 4 (TGL4, P36165); Lysophosphatidic acid:oleoyl-CoA acyltransferase 1 (LOA1, Q06508); Lipase 5 (TGL5, Q12043); CDP-diacylglycerol--glycerol-3-phosphate 3-phosphatidyltransferase (PGS1, P25578); Phosphatidate cytidylyltransferase, mitochondrial (TAM41, P53230); Phosphatidylglycerophosphatase GEP4, mitochondrial (GEP4, P38812); Protein UPS1, mitochondrial (UPS1, Q05776); Mitochondrial distribution and morphology protein 34 (MDM34, P53083); Phosphatidate cytidylyltransferase (CDS1, P38221); Mitochondrial distribution and morphology protein 35 (MDM35, O60200); Maintenance of mitochondrial morphology protein 1 (MMM1, P41800); Mitochondrial distribution and morphology protein 10 (MDM10, P18409); Mitochondrial distribution and morphology protein 12 (MDM12, Q92328); Cardiolipin synthase (CMP-forming) (CRD1, Q07560); lipase Cldp1 (CENPK1137D_3078, N1P9W4); transacylase Taz1p (CENPK1137D_1833, N1NWI7)

Metabolites:
(2E)-Hexadecenoyl-CoA; 1-MLCL(0:0/16:0/16:0/16:0); 1-palmitoylglycerol 3-phosphate; 2-MLCL(16:0/16:0/16:0/0:0); CDP-DG(12:0/15:1(11Z)); CDP-DG(20:1(13Z)/25:1(11Z)); CL(12:0/15:1(11Z)/20:1(13Z)/25:1(11Z)); Coenzyme A; Cytidine monophosphate; Cytidine triphosphate; Glycerol 3-phosphate; Glycerone phosphate; Hydrogen Ion; NADP; NADPH; PA(12:0/15:1(11Z)); PG(16:0/16:0); PGP(16:0/16:0); Palmityl-CoA; Phosphate; Pyrophosphate; Water

Description:
The biosynthesis of cardiolipin (CL) begins in the endoplasmic reticulum. Glycerone phosphate interacts with an NADPH resulting in the release of NADP and glycerol 3-phosphate. Glycerol 3-phosphate reacts with glycerol-3-phosphate O-acyltransferase resulting in the release of 1-acyl-sn-glycerol 3-phosphate (lysophosphatidic acid or LysoPA). The resulting compound reacts with an acyl-CoA via lysophosphatidate acyltransferase, resulting in the release of a phosphatidic acid (PA or 1,2-diacyl-sn-glycerol 3-phosphate). Phosphatidic acid is transported to the mitochondrial outer membrane. Once in, it gets transported into the mitochondrial inner membrane. The phosphatidic acid reacts with cytidine triphosphate through a phosphatidate cytidyltransferase resulting in the release of a CDP-diacylglycerol (CDP-DG). The resulting compound reacts with a glycerol 3-phosphate through a CDP-diacylglycerol-glycerol-3-phosphate 3-phosphatidyltransferase resulting in the release of cytidine monophosphate and phosphatidylglycerophosphate (PGP). PGP reacts with phosphatidylglycerophosphatase GEP4 resulting in the release of phosphatidylglycerol (PG). PG reacts with a CDP-DG through a cardiolipin synthase resulting in the release of CL and cytidine monophosphate. Cardiolipin remodelling begins with the removal of an acyl chain to form 1-monolysocardiolipin (1-MLCL) via the lipase Cld1p. This is followed by the enzyme Taz1p transferring an acyl chain from a phospholipid (e.g. phosphatidylcholine) to reform cardiolipin.